L-valine biosynthesis in an organism or community that the file does not name
Subsystem of filtered-Reactions.tbl (DriesClose/Validation-PaRMMoSaHN), a genome-scale metabolic model of an organism or community that the file does not name. It holds 21 reactions and 7 genes.

1. L-Leucine:2-oxoglutarate aminotransferase, EC 2.6.1.42
   2-Oxoglutarate + L-Leucine <=> L-Glutamate + 4MOP  (cytosol)
   Genes: HFBJIN_05660

2. L-Valine:2-oxoglutarate aminotransferase, EC 2.6.1.42
   2-Oxoglutarate + L-Valine <=> L-Glutamate + 3-Methyl-2-oxobutanoate  (cytosol)
   Genes: HFBJIN_05660

3. L-Isoleucine:2-oxoglutarate aminotransferase, EC 2.6.1.42
   2-Oxoglutarate + L-Isoleucine <=> L-Glutamate + 3MOP  (cytosol)
   Genes: HFBJIN_05660

4. (R)-2,3-Dihydroxy-3-methylbutanoate:NADP+ oxidoreductase (isomerizing), EC 1.1.1.86, 1.1.1.89
   NADP + (2R)-2,3-dihydroxy-3-methylbutanoate <=> H+ + NADPH + (2S)-2-hydroxy-2-methyl-3-oxobutanoate  (cytosol)
   Genes: HFBJIN_01285

5. (S)-2-Acetolactate pyruvate-lyase (carboxylating), EC 2.2.1.6, 4.1.3.18
   TPP + (2S)-2-hydroxy-2-methyl-3-oxobutanoate <=> Pyruvate + 2-Hydroxyethyl-ThPP  (cytosol)
   Genes: HFBJIN_01280 or HFBJIN_13655 or HFBJIN_14845

6. pyruvate:pyruvate acetaldehydetransferase (decarboxylating), EC 2.2.1.6, 4.1.3.18
   H+ + 2 Pyruvate => CO2 + ALCTT  (cytosol)
   Genes: HFBJIN_01280 or HFBJIN_13655 or HFBJIN_14845

7. 2-Acetolactate pyruvate-lyase (carboxylating), EC 2.2.1.6, 4.1.3.18
   ALCTT + TPP <=> Pyruvate + 2-Hydroxyethyl-ThPP  (cytosol)
   Genes: HFBJIN_01280 or HFBJIN_13655 or HFBJIN_14845

8. pyruvate:thiamin diphosphate acetaldehydetransferase (decarboxylating), EC 2.2.1.6, 4.1.3.18
   H+ + Pyruvate + TPP => CO2 + 2-Hydroxyethyl-ThPP  (cytosol)
   Genes: HFBJIN_01280 or HFBJIN_13655 or HFBJIN_14845

9. (S)-2-Aceto-2-hydroxybutanoate pyruvate-lyase (carboxylating), EC 2.2.1.6, 4.1.3.18
   2-Hydroxyethyl-ThPP + 2-Oxobutyrate <=> TPP + 2-Aceto-2-hydroxybutanoate  (cytosol)
   Genes: HFBJIN_01280 or HFBJIN_13655 or HFBJIN_14845

10. (S)-2-Aceto-2-hydroxybutanoate:NADP+ oxidoreductase (isomerizing), EC 1.1.1.86, 1.1.1.89
   2-Aceto-2-hydroxybutanoate <=> (R)-3-Hydroxy-3-methyl-2-oxopentanoate  (cytosol)
   Genes: HFBJIN_01285

11. (R)-2,3-Dihydroxy-3-methylpentanoate:NADP+ oxidoreductase (isomerizing), EC 1.1.1.86, 1.1.1.89
   NADP + 2,3-Dihydroxy-3-methylvalerate <=> H+ + NADPH + (R)-3-Hydroxy-3-methyl-2-oxopentanoate  (cytosol)
   Genes: HFBJIN_01285

12. ketol-acid reductoisomerase (2-Acetolactate), EC 1.1.1.86, 1.1.1.89
   H+ + NADPH + 2-Aceto-2-hydroxybutanoate <=> NADP + 2,3-Dihydroxy-3-methylvalerate  (cytosol)
   Genes: HFBJIN_01285

13. (R)-2,3-Dihydroxy-3-methylpentanoate hydro-lyase, EC 4.2.1.9
   2,3-Dihydroxy-3-methylvalerate => H2O + 3MOP  (cytosol)
   Genes: HFBJIN_08160 or HFBJIN_20810

14. dihydroxy-acid dehydratase (2,3-dihydroxy-3-methylpentanoate), EC 4.2.1.9
   2,3-Dihydroxy-3-methylvalerate => H2O + (R)-2-Oxo-3-methylpentanoate  (cytosol)
   Genes: HFBJIN_08160 or HFBJIN_20810

15. pyruvate:2-oxobutanoate acetaldehydetransferase (decarboxylating), EC 2.2.1.6, 4.1.3.18
   H+ + Pyruvate + 2-Oxobutyrate => CO2 + 2-Aceto-2-hydroxybutanoate  (cytosol)
   Genes: HFBJIN_01280 or HFBJIN_13655 or HFBJIN_14845

16. pyruvate:pyruvate acetaldehydetransferase (decarboxylating), EC 2.2.1.6, 4.1.3.18
   H+ + 2 Pyruvate => CO2 + (2S)-2-hydroxy-2-methyl-3-oxobutanoate  (cytosol)
   Genes: HFBJIN_01280 or HFBJIN_13655 or HFBJIN_14845

17. (S)-2-Acetolactate methylmutase, EC 1.1.1.86, 1.1.1.89
   (2S)-2-hydroxy-2-methyl-3-oxobutanoate <=> 2-Oxo-3-hydroxyisovalerate  (cytosol)
   Genes: HFBJIN_01285

18. (R)-2,3-Dihydroxy-3-methylbutanoate:NADP+ oxidoreductase (isomerizing), EC 1.1.1.86, 1.1.1.89
   NADP + 2,3-Dihydroxy-isovalerate <=> H+ + NADPH + 2-Oxo-3-hydroxyisovalerate  (cytosol)
   Genes: HFBJIN_01285

19. 2,3-Dihydroxy-3-methylbutanoate:NADP+ oxidoreductase (isomerizing), EC 1.1.1.86, 1.1.1.89
   H+ + ALCTT + NADPH => NADP + 2,3-Dihydroxy-isovalerate  (cytosol)
   Genes: HFBJIN_01285

20. 2,3-Dihydroxy-3-methylbutanoate hydro-lyase, EC 4.2.1.9
   2,3-Dihydroxy-isovalerate => H2O + 3-Methyl-2-oxobutanoate  (cytosol)
   Genes: HFBJIN_08160 or HFBJIN_20810

21. (R)-2,3-Dihydroxy-3-methylbutanoate hydro-lyase, EC 4.2.1.9
   (2R)-2,3-dihydroxy-3-methylbutanoate => H2O + 3-Methyl-2-oxobutanoate  (cytosol)
   Genes: HFBJIN_08160 or HFBJIN_20810